One subsystem of KBase model GCF_000006765.1, a genome-scale metabolic model of Pseudomonas aeruginosa PAO1: 12 reactions and 12 genes.
The model file names no subsystems; reactions are grouped by the subsystem or pathway that their identifiers have in BiGG, VMH, KEGG or MetaCyc, so a group may be only a fragment of its pathway.

- ATP + PAN <=> ADP + H+ + 4-phosphopantothenate in the cytosol. ATP:pantothenate 4'-phosphotransferase (EC 2.7.1.33), encoded by PA4279.
- CTP + L-Cysteine + 4-phosphopantothenate => PPi + CMP + 2 H+ + (R)-4'-Phosphopantothenoyl-L-cysteine in the cytosol. (R)-4'-Phosphopantothenate:L-cysteine ligase (EC 6.3.2.5), encoded by coaC.
- H+ + (R)-4'-Phosphopantothenoyl-L-cysteine => CO2 + Phosphopantetheine in the cytosol. N-[(R)-4'-Phosphopantothenoyl]-L-cysteine carboxy-lyase (EC 4.1.1.36), encoded by coaC.
- ATP + Phosphopantetheine <=> PPi + Dephospho-CoA in the cytosol. ATP:pantetheine-4'-phosphate adenylyltransferase (EC 2.7.7.3), encoded by coaD.
- ATP + Dephospho-CoA => ADP + CoA + H+ in the cytosol. ATP:dephospho-CoA 3'-phosphotransferase (EC 2.7.1.24), encoded by coaE.
- ATP + L-Cysteine + 4-phosphopantothenate => PPi + AMP + 2 H+ + (R)-4'-Phosphopantothenoyl-L-cysteine in the cytosol. (R)-4'-Phosphopantothenate:L-cysteine ligase (EC 6.3.2.5, 6.3.2.51), encoded by coaC.
- NADP + Pantoate <=> NADPH + H+ + 2-Dehydropantoate in the cytosol. (R)-Pantoate:NADP+ 2-oxidoreductase (EC 1.1.1.169), encoded by ilvC or (PA1752 and panE).
- H2O + 3-Methyl-2-oxobutanoate + 5-10-Methylenetetrahydrofolate <=> Tetrahydrofolate + 2-Dehydropantoate in the cytosol. 5,10-Methylenetetrahydrofolate:3-methyl-2-oxobutanoate hydroxymethyltransferase (EC 2.1.2.11), encoded by panB and PA1598.
- NADPH + H+ + ALCTT <=> NADP + 2,3-Dihydroxy-isovalerate in the cytosol. 2,3-Dihydroxy-3-methylbutanoate:NADP+ oxidoreductase (isomerizing) (EC 1.1.1.86), encoded by ilvC.
- 2,3-Dihydroxy-isovalerate => H2O + 3-Methyl-2-oxobutanoate in the cytosol. 2,3-Dihydroxy-3-methylbutanoate hydro-lyase (EC 4.2.1.9), encoded by ilvD.
- H2O + ACP => 2 H+ + Phosphopantetheine + apo-ACP in the cytosol. [Acyl-carrier-protein] 4'-pantetheine-phosphohydrolase (EC 3.1.4.14), encoded by PA4353.
- CoA + apo-ACP <=> Adenosine 3-5-bisphosphate + ACP in the cytosol. CoA:apo-[acyl-carrier-protein] pantetheinephosphotransferase (EC 2.7.8.-, 2.7.8.7), encoded by pcpS.

Subsystem: Pantothenate and CoA biosynthesis